Organism: Campylobacter jejuni subsp. jejuni M1
Category: Metabolite Pathway / Metabolic
Propagated by homology from SMP0000906

Summary:
The synthesis of amino sugars and nucleotide sugars starts with the phosphorylation of N-Acetylmuramic acid (MurNac) through its transport from the periplasmic space to the cytoplasm. Once in the cytoplasm, MurNac and water undergo a reversible reaction through a N-acetylmuramic acid 6-phosphate etherase, producing a D-lactic acid and N-Acetyl-D-Glucosamine 6-phosphate. This latter compound can also be introduced into the cytoplasm through a phosphorylating PTS permase in the inner membrane that allows for the transport of N-Acetyl-D-glucosamine from the periplasmic space. N-Acetyl-D-Glucosamine 6-phosphate can also be obtained from chitin dependent reactions. Chitin is hydrated through a bifunctional chitinase to produce chitobiose. This in turn gets hydrated by a beta-hexosaminidase to produce N-acetyl-D-glucosamine. The latter undergoes an atp dependent phosphorylation leading to the production of N-Acetyl-D-Glucosamine 6-phosphate. N-Acetyl-D-Glucosamine 6-phosphate is then be deacetylated in order to produce Glucosamine 6-phosphate through a N-acetylglucosamine-6-phosphate deacetylase. This compound can either be isomerized or deaminated into Beta-D-fructofuranose 6-phosphate through a glucosamine-fructose-6-phosphate aminotransferase and a glucosamine-6-phosphate deaminase respectively. Glucosamine 6-phosphate undergoes a reversible reaction to glucosamine 1 phosphate through a phosphoglucosamine mutase. This compound is then acetylated through a bifunctional protein glmU to produce a N-Acetyl glucosamine 1-phosphate. N-Acetyl glucosamine 1-phosphate enters the nucleotide sugar synthesis by reacting with UTP and hydrogen ion through a bifunctional protein glmU releasing pyrophosphate and a Uridine diphosphate-N-acetylglucosamine.This compound can either be isomerized into a UDP-N-acetyl-D-mannosamine or undergo a reaction with phosphoenolpyruvic acid through UDP-N-acetylglucosamine 1-carboxyvinyltransferase releasing a phosphate and a UDP-N-Acetyl-alpha-D-glucosamine-enolpyruvate. UDP-N-acetyl-D-mannosamine undergoes a NAD dependent dehydrogenation through a UDP-N-acetyl-D-mannosamine dehydrogenase, releasing NADH, a hydrogen ion and a UDP-N-Acetyl-alpha-D-mannosaminuronate, This compound is then used in the production of enterobacterial common antigens. UDP-N-Acetyl-alpha-D-glucosamine-enolpyruvate is reduced through a NADPH dependent UDP-N-acetylenolpyruvoylglucosamine reductase, releasing a NADP and a UDP-N-acetyl-alpha-D-muramate. This compound is involved in the D-glutamine and D-glutamate metabolism.

Pathway: Amino Sugar and Nucleotide Sugar Metabolism II (SMP0440399)